One subsystem of draft (petemeng/metagenomics-best-practices), a genome-scale metabolic model of an organism or community that the file does not name: 32 reactions and 20 genes.
The model file names no subsystems; reactions are grouped by the subsystem or pathway that their identifiers have in BiGG, VMH, KEGG or MetaCyc, so a group may be only a fragment of its pathway.

reaction | equation | compartment | EC | gene rule | PMID
Murein D,D-endopeptidase (murein3px4p) (periplasm) | H2O + Two disacharide linked murein units, tripeptide crosslinked tetrapeptide (A2pm->D-ala) (middle of chain) → Two linked disacharide tetrapeptide and tripeptide murein units (uncrosslinked, middle of chain) | periplasm | - | TRUNC_070__k141_20443_91 or TRUNC_070__k141_50134_93 | -
Murein lytic transglycosylase (murein4p3p) (periplasm) | Two linked disacharide tetrapeptide and tripeptide murein units (uncrosslinked, middle of chain) → N-Acetyl-D-glucosamine(anhydrous)N-Acetylmuramyl-tripeptide + N-Acetyl-D-glucosamine(anhydrous)N-Acetylmuramyl-tetrapeptide | periplasm | - | TRUNC_070__k141_10972_27 or TRUNC_070__k141_42102_2 or TRUNC_070__k141_45374_21 or TRUNC_070__k141_50134_12 | -
N-Acetyl-D-glucosamine(anhydrous)N-Acetylmuramyl-tripeptide amidase (periplasm) | N-Acetyl-D-glucosamine(anhydrous)N-Acetylmuramyl-tripeptide + H2O → L-alanine-D-glutamate-meso-2,6-diaminoheptanedioate + N-Acetyl-D-glucosamine(anhydrous)N-Acetylmuramic acid | periplasm | - | TRUNC_070__k141_21507_54 or TRUNC_070__k141_40894_2 | -
Tripeptide (LalaDgluMdap) transport via ABC system (periplasm) | L-alanine-D-glutamate-meso-2,6-diaminoheptanedioate [periplasm] + ATP [cytosol] + H2O [cytosol] → L-alanine-D-glutamate-meso-2,6-diaminoheptanedioate [cytosol] + ADP [cytosol] + H+ [cytosol] + Phosphate [cytosol] | several | - | TRUNC_070__k141_56741_11 | -
L-alanyl-gamma-D-glutamyl-meso-diaminopimelate hydrolase | L-alanine-D-glutamate-meso-2,6-diaminoheptanedioate + H2O → Meso-2,6-Diaminoheptanedioate + L-alanine-D-glutamate | cytosol | - | - | -
L-alanyl-gamma-glutamate epimerase | L-alanine-D-glutamate ⇌ L-alanine-L-glutamate | cytosol | 5.1.1.20 | - | -
L-alanyl-gamma-L-glutamate peptidase | L-alanine-L-glutamate + H2O → L-Alanine + L-Glutamate | cytosol | 3.4.13.18 | TRUNC_070__k141_21507_141 or TRUNC_070__k141_21507_84 | -
UDP-N-acetylmuramate:L-alanyl-gamma-D-glutamyl-meso-diaminopimelate ligase | L-alanine-D-glutamate-meso-2,6-diaminoheptanedioate + ATP + UDP-N-acetylmuramate → ADP + H+ + Phosphate + UDP-N-acetylmuramoyl-L-alanyl-D-gamma-glutamyl-meso-2,6-diaminopimelate | cytosol | - | TRUNC_070__k141_42102_11 | -
GlcNAc-anhMurNAc transport in via proton symport (periplasm) | N-Acetyl-D-glucosamine(anhydrous)N-Acetylmuramic acid [periplasm] + H+ [periplasm] → N-Acetyl-D-glucosamine(anhydrous)N-Acetylmuramic acid [cytosol] + H+ [cytosol] | several | - | TRUNC_070__k141_19657_1 | -
N-Acetyl-D-glucosamine(anhydrous)N-Acetylmuramyl beta -1,4-N-acetylglucosaminidase | N-Acetyl-D-glucosamine(anhydrous)N-Acetylmuramic acid + H2O → N-Acetyl-D-glucosamine + 1,6-anhydrous-N-Acetylmuramate | cytosol | - | TRUNC_070__k141_22112_47 | -
N-acetylglucosamine kinase | N-Acetyl-D-glucosamine + ATP → N-Acetyl-D-glucosamine 6-phosphate + ADP + H+ | cytosol | 2.7.1.59 | - | -
1,6-anhydrous-N-Acetylmuramate kinase | 1,6-anhydrous-N-Acetylmuramate + ATP + H2O → N-acetylmuramate 6-phosphate + ADP + H+ | cytosol | - | TRUNC_070__k141_50134_94 | -
GlcNAc-anhMurNAc tripeptide transport in via proton symport (periplasm) | N-Acetyl-D-glucosamine(anhydrous)N-Acetylmuramyl-tripeptide [periplasm] + H+ [periplasm] → N-Acetyl-D-glucosamine(anhydrous)N-Acetylmuramyl-tripeptide [cytosol] + H+ [cytosol] | several | - | TRUNC_070__k141_19657_1 | -
N-Acetyl-D-glucosamine(anhydrous)N-Acetylmuramyl-tripeptide amidase | N-Acetyl-D-glucosamine(anhydrous)N-Acetylmuramyl-tripeptide + H2O → L-alanine-D-glutamate-meso-2,6-diaminoheptanedioate + N-Acetyl-D-glucosamine(anhydrous)N-Acetylmuramic acid | cytosol | - | TRUNC_070__k141_38696_9 or TRUNC_070__k141_40894_2 | -
N-Acetyl-D-glucosamine(anhydrous)N-Acetylmuramyl-tripeptide beta -1,4-N-acetylglucosaminidase | N-Acetyl-D-glucosamine(anhydrous)N-Acetylmuramyl-tripeptide + H2O → N-Acetyl-D-glucosamine + 1,6-anhydrous-N-Acetylmuramyl-tripeptide | cytosol | - | TRUNC_070__k141_22112_47 | -
Anhydrous-N-Acetylmuramyl-tripeptide amidase | 1,6-anhydrous-N-Acetylmuramyl-tripeptide + H2O → L-alanine-D-glutamate-meso-2,6-diaminoheptanedioate + 1,6-anhydrous-N-Acetylmuramate | cytosol | - | TRUNC_070__k141_38696_9 or TRUNC_070__k141_40894_2 | -
N-Acetyl-D-glucosamine(anhydrous)N-Acetylmuramyl-tetrapeptide amidase (periplasm) | N-Acetyl-D-glucosamine(anhydrous)N-Acetylmuramyl-tetrapeptide + H2O → L-alanine-D-glutamate-meso-2,6-diaminoheptanedioate-D-alanine + N-Acetyl-D-glucosamine(anhydrous)N-Acetylmuramic acid | periplasm | - | TRUNC_070__k141_21507_54 or TRUNC_070__k141_40894_2 | -
Tetrapeptide (LalaDgluMdapDala) transport via ABC system (periplasm) | L-alanine-D-glutamate-meso-2,6-diaminoheptanedioate-D-alanine [periplasm] + ATP [cytosol] + H2O [cytosol] → L-alanine-D-glutamate-meso-2,6-diaminoheptanedioate-D-alanine [cytosol] + ADP [cytosol] + H+ [cytosol] + Phosphate [cytosol] | several | - | TRUNC_070__k141_56741_11 | -
UDP-N-acetylmuramate:L-alanyl-gamma-D-glutamyl-meso-diaminopimelate-D-alanine ligase | L-alanine-D-glutamate-meso-2,6-diaminoheptanedioate-D-alanine + ATP + UDP-N-acetylmuramate → ADP + H+ + Phosphate + UDP-N-acetylmuramoyl-L-alanyl-D-gamma-glutamyl-meso-2,6-diaminopimelate-D-alanine | cytosol | - | TRUNC_070__k141_42102_11 | -
UDP-N-acetylmuramoyl-L-alanyl-D-gamma-glutamyl-meso-2,6-diaminopimelate-D-alanine L,D-carboxypeptidase | H2O + UDP-N-acetylmuramoyl-L-alanyl-D-gamma-glutamyl-meso-2,6-diaminopimelate-D-alanine → D-Alanine + UDP-N-acetylmuramoyl-L-alanyl-D-gamma-glutamyl-meso-2,6-diaminopimelate | cytosol | - | - | -
GlcNAc-anhMurNAc tetrapeptide transport in via proton symport (periplasm) | N-Acetyl-D-glucosamine(anhydrous)N-Acetylmuramyl-tetrapeptide [periplasm] + H+ [periplasm] → N-Acetyl-D-glucosamine(anhydrous)N-Acetylmuramyl-tetrapeptide [cytosol] + H+ [cytosol] | several | - | TRUNC_070__k141_19657_1 | -
N-Acetyl-D-glucosamine(anhydrous)N-Acetylmuramyl-tetrapeptide amidase | N-Acetyl-D-glucosamine(anhydrous)N-Acetylmuramyl-tetrapeptide + H2O → L-alanine-D-glutamate-meso-2,6-diaminoheptanedioate-D-alanine + N-Acetyl-D-glucosamine(anhydrous)N-Acetylmuramic acid | cytosol | - | TRUNC_070__k141_38696_9 or TRUNC_070__k141_40894_2 | -
N-Acetyl-D-glucosamine(anhydrous)N-Acetylmuramyl-tetrapeptide beta -1,4-N-acetylglucosaminidase | N-Acetyl-D-glucosamine(anhydrous)N-Acetylmuramyl-tetrapeptide + H2O → N-Acetyl-D-glucosamine + 1,6-anhydrous-N-Acetylmuramyl-tetrapeptide | cytosol | - | TRUNC_070__k141_22112_47 | -
Anhydrous-N-Acetylmuramyl-tetrapeptide amidase | 1,6-anhydrous-N-Acetylmuramyl-tetrapeptide + H2O → L-alanine-D-glutamate-meso-2,6-diaminoheptanedioate-D-alanine + 1,6-anhydrous-N-Acetylmuramate | cytosol | - | TRUNC_070__k141_38696_9 or TRUNC_070__k141_40894_2 | -
Murein D,D-endopeptidase (murein5px4p) (periplasm) | H2O + Two disacharide linked murein units, pentapeptide crosslinked tetrapeptide (A2pm->D-ala) (middle of chain) → Two linked disacharide pentapeptide and tetrapeptide murein units (uncrosslinked, middle of chain) | periplasm | - | TRUNC_070__k141_20443_91 or TRUNC_070__k141_50134_93 | -
Murein D,D-endopeptidase (murein4px4px4p) (periplasm) | H2O + Three disacharide linked murein units (tetrapeptide crosslinked tetrapeptide (A2pm->D-ala) & tetrapeptide corsslinked tetrapeptide (A2pm->D-ala)) (middle of chain) → Three disacharide linked murein units (tetrapeptide crosslinked tetrapeptide (A2pm->D-ala), one uncrosslinked tetrapaptide) (middle of chain) | periplasm | - | TRUNC_070__k141_20443_91 or TRUNC_070__k141_50134_93 | -
Murein lytic transglycosylase (murein4px4p4p) (periplasm) | Three disacharide linked murein units (tetrapeptide crosslinked tetrapeptide (A2pm->D-ala), one uncrosslinked tetrapaptide) (middle of chain) → N-Acetyl-D-glucosamine(anhydrous)N-Acetylmuramyl-tetrapeptide + Two disacharide linked murein units, tetrapeptide corsslinked tetrapeptide (A2pm->D-ala) (middle of chain) | periplasm | - | TRUNC_070__k141_10972_27 or TRUNC_070__k141_42102_2 or TRUNC_070__k141_45374_21 or TRUNC_070__k141_50134_12 | -
Murein D,D-endopeptidase (murein4px4p) (periplasm) | H2O + Two disacharide linked murein units, tetrapeptide corsslinked tetrapeptide (A2pm->D-ala) (middle of chain) → Two linked disacharide tetrapeptide murein units (uncrosslinked, middle of chain) | periplasm | - | TRUNC_070__k141_20443_91 or TRUNC_070__k141_50134_93 | -
Murein lytic transglycosylase (murein4p4p) (periplasm) | Two linked disacharide tetrapeptide murein units (uncrosslinked, middle of chain) → 2 N-Acetyl-D-glucosamine(anhydrous)N-Acetylmuramyl-tetrapeptide | periplasm | - | TRUNC_070__k141_10972_27 or TRUNC_070__k141_42102_2 or TRUNC_070__k141_45374_21 or TRUNC_070__k141_50134_12 | -
Murein L,D-endopeptidase (murein3px3p) (periplasm) | H2O + Two disacharide linked murein units, tripeptide crosslinked tripeptide (A2pm->A2pm) (middle of chain) → Two linked disacharide tripeptide murein units (uncrosslinked, middle of chain) | periplasm | - | TRUNC_070__k141_22184_3 or TRUNC_070__k141_2431_18 or TRUNC_070__k141_50134_107 or TRUNC_070__k141_50134_47 | -
Murein lytic transglycosylase (murein3p3p) (periplasm) | Two linked disacharide tripeptide murein units (uncrosslinked, middle of chain) → 2 N-Acetyl-D-glucosamine(anhydrous)N-Acetylmuramyl-tripeptide | periplasm | - | TRUNC_070__k141_10972_27 or TRUNC_070__k141_42102_2 or TRUNC_070__k141_45374_21 or TRUNC_070__k141_50134_12 | -
Murein L,D-endopeptidase (murein5px3p) (periplasm) | H2O + Two disacharide linked murein units, pentapeptide corsslinked tripeptide (A2pm->A2pm) (middle of chain) → Two linked disacharide pentapeptide and tripeptide murein units (uncrosslinked, middle of chain) | periplasm | - | TRUNC_070__k141_22184_3 or TRUNC_070__k141_2431_18 or TRUNC_070__k141_50134_107 or TRUNC_070__k141_50134_47 | -

Genes: TRUNC_070__k141_56741_11, TRUNC_070__k141_38696_9, TRUNC_070__k141_40894_2, TRUNC_070__k141_21507_54, TRUNC_070__k141_22112_47, TRUNC_070__k141_19657_1, TRUNC_070__k141_50134_94, TRUNC_070__k141_21507_141, TRUNC_070__k141_21507_84, TRUNC_070__k141_20443_91, TRUNC_070__k141_50134_93, TRUNC_070__k141_22184_3, TRUNC_070__k141_2431_18, TRUNC_070__k141_50134_107, TRUNC_070__k141_50134_47, TRUNC_070__k141_10972_27, TRUNC_070__k141_42102_2, TRUNC_070__k141_45374_21, TRUNC_070__k141_50134_12, TRUNC_070__k141_42102_11

Subsystem: Murein Recycling